Glyoxylate and dicarboxylate metabolism in Leifsonia xyli subsp. cynodontis DSM 46306
Subsystem of KBase model GCF_000470775.1, a genome-scale metabolic model of Leifsonia xyli subsp. cynodontis DSM 46306. It holds 6 reactions and 6 genes.
The model file names no subsystems; reactions are grouped by the subsystem or pathway that their identifiers have in BiGG, VMH, KEGG or MetaCyc, so a group may be only a fragment of its pathway.

- NAD + Glycerate <-> NADH + H+ + Tartronate semialdehyde in the cytosol. (R)-Glycerate:NAD+ oxidoreductase (EC 1.1.1.60), encoded by O159_RS09530.
- NADP + Glycerate <-> NADPH + H+ + Tartronate semialdehyde in the cytosol. (R)-Glycerate:NADP+ oxidoreductase (EC 1.1.1.60), encoded by O159_RS09530.
- H2O + NAD + Glyoxalate <-> NADH + 2 H+ + Oxalate in the cytosol. aldehyde dehydrogenase (glyoxylate, NAD), encoded by O159_RS03505 and O159_RS03510 and O159_RS04285.
- 2 H2O2 -> 2 H2O + O2 in the cytosol. hydrogen-peroxide:hydrogen-peroxide oxidoreductase (EC 1.11.1.21, 1.11.1.6), encoded by O159_RS01110.
- H2O + 10-Formyltetrahydrofolate -> Formate + H+ + Tetrahydrofolate in the cytosol. 10-Formyltetrahydrofolate amidohydrolase (EC 3.5.1.10), encoded by O159_RS02625.
- NAD + Formate -> NADH + CO2 in the cytosol. Formate:NAD+ oxidoreductase (EC 1.17.1.9, 1.2.1.2), no gene assigned.